Generated by homology with MetaCyc database (JunGeng/Microbiota-D3): formaldehyde assimilation II (assimilatory RuMP Cycle)
Organism: Haemophilus haemolyticus
7 reactions and 6 genes.

- beta-D-fructose 1,6-bisphosphate <=> glycerone phosphate + D-glyceraldehyde 3-phosphate in the system. fructose-bisphosphate aldolase;fructose-1,6-bisphosphate aldolase;D-fructose-1,6-bisphosphate D-glyceraldehyde-3-phosphate-lyase (glycerone-phosphate-forming);fructose bisphosphate aldolase;D-fructose 1,6-bisphosphate aldolase (EC 4.1.2.13), encoded by WP_005639380.1. Rhea 14732; KEGG R01068.
- D-erythrose 4-phosphate + D-xylulose 5-phosphate <=> beta-D-fructofuranose 6-phosphate + D-glyceraldehyde 3-phosphate in the system. transketolase;D-fructose 6-phosphate:D-glyceraldehyde-3-phosphate glycolaldehydetransferase (EC 2.2.1.1), encoded by WP_005646815.1. Rhea 27629; KEGG R01830, R01067.
- ATP + beta-D-fructofuranose 6-phosphate => ADP + beta-D-fructose 1,6-bisphosphate + H+ in the system. 6-phosphofructokinase;6-phosphofructose kinase (EC 2.7.1.11), encoded by WP_005633361.1. Rhea 16110; KEGG R00756.
- Sedoheptulose7-phosphate + D-glyceraldehyde 3-phosphate <=> D-erythrose 4-phosphate + beta-D-fructofuranose 6-phosphate in the system. transaldolase (EC 2.2.1.2), encoded by WP_005626807.1. Rhea 17056; KEGG R01827.
- Sedoheptulose7-phosphate + D-glyceraldehyde 3-phosphate <=> ribose-5-phosphate + D-xylulose 5-phosphate in the system. transketolase;sedoheptulose-7-phosphate:D-glyceraldehyde-3-phosphate glycoaldehyde transferase (EC 2.2.1.1), encoded by WP_005646815.1. Rhea 10511; KEGG R01641.
- ribose-5-phosphate <=> D-ribulose 5-phosphate in the system. ribose-5-phosphate isomerase;ribose-5-phosphate isomerase A;ribose 5-phosphate isomerase (EC 5.3.1.6), encoded by WP_005644382.1. Rhea 14660; KEGG R01056.
- D-ribulose 5-phosphate <=> D-xylulose 5-phosphate in the system. ribulose-phosphate 3-epimerase;ribulose phosphate 3-epimerase;pentose-5-phosphate 3-epimerase (EC 5.1.3.1), encoded by WP_005644414.1. Rhea 13680; KEGG R01529.